One subsystem of EMBL GEMs Streptomyces albus DSM 41398, a genome-scale metabolic model of Streptomyces albus DSM 41398: 95 reactions and 2 genes.
The model file names no subsystems; reactions are grouped by the subsystem or pathway that their identifiers have in BiGG, VMH, KEGG or MetaCyc, so a group may be only a fragment of its pathway.

1. 23cAMP transport via diffusion (extracellular to periplasm)
   2',3'-Cyclic AMP [extracellular space] <-> 2',3'-Cyclic AMP [periplasm]

2. 23cCMP transport via diffusion (extracellular to periplasm)
   2',3'-Cyclic CMP [extracellular space] <-> 2',3'-Cyclic CMP [periplasm]

3. 23cGMP transport via diffusion (extracellular to periplasm)
   2',3'-Cyclic GMP [extracellular space] <-> 2',3'-Cyclic GMP [periplasm]

4. 23cUMP transport via diffusion (extracellular to periplasm)
   2',3'-Cyclic UMP [extracellular space] <-> 2',3'-Cyclic UMP [periplasm]

5. 3 hydroxyphenylacetic acid transport via diffusion extracellular to periplasm
   3 Hydroxyphenylacetic acid [extracellular space] <-> 3 Hydroxyphenylacetic acid [periplasm]
   Genes: WP_040249083.1

6. LalaDgluMdap (tripeptide) transport via diffusion (extracellular to periplasm)
   L-alanine-D-glutamate-meso-2,6-diaminoheptanedioate [extracellular space] <-> L-alanine-D-glutamate-meso-2,6-diaminoheptanedioate [periplasm]

7. LalaDgluMdapDala (pentapeptide) transport via diffusion (extracellular to periplasm)
   L-alanine-D-glutamate-meso-2,6-diaminoheptanedioate-D-alanine [extracellular space] <-> L-alanine-D-glutamate-meso-2,6-diaminoheptanedioate-D-alanine [periplasm]

8. 5-Dehydro-D-gluconate transport via diffusion (extracellular to periplasm)
   5-Dehydro-D-gluconate [extracellular space] <-> 5-Dehydro-D-gluconate [periplasm]

9. Acetate transport via diffusion (extracellular to periplasm)
   Acetate [extracellular space] <-> Acetate [periplasm]
   Genes: WP_078845167.1

10. Adenine transport via diffusion (extracellular to periplasm)
   Adenine [extracellular space] <-> Adenine [periplasm]

11. Agmatine transport via diffusion (extracellular to periplasm)
   Agmatine [extracellular space] <-> Agmatine [periplasm]

12. Alpha-ketoglutarate transport via diffusion (extracellular to periplasm)
   2-Oxoglutarate [extracellular space] <-> 2-Oxoglutarate [periplasm]

13. D-alanyl-D-alanine (DalaDala) transport via diffusion (extracellular to periplasm)
   D-Alanyl-D-alanine [extracellular space] <-> D-Alanyl-D-alanine [periplasm]

14. AMP transport via diffusion (extracellular to periplasm)
   AMP [extracellular space] <-> AMP [periplasm]

15. GlcNAc-anhMurNAc transport via diffusion (extracellular to periplasm)
   N-Acetyl-D-glucosamine(anhydrous)N-Acetylmuramic acid [extracellular space] <-> N-Acetyl-D-glucosamine(anhydrous)N-Acetylmuramic acid [periplasm]

16. Arsenite transport via diffusion (extracellular to periplasm)
   Arsenite [extracellular space] <-> Arsenite [periplasm]

17. Butanesulfonate transport via diffusion (extracellular to periplasm)
   Butanesulfonate [extracellular space] <-> Butanesulfonate [periplasm]
   Genes: WP_078845167.1

18. Butyrate transport via diffusion (extracellular to periplasm)
   Butyrate (n-C4:0) [extracellular space] <-> Butyrate (n-C4:0) [periplasm]
   Genes: WP_078845167.1

19. Calcium (Ca+2) transport via diffusion (extracellular to periplasm), EC 3.6.3.8
   Calcium [extracellular space] <-> Calcium [periplasm]
   Genes: WP_078845167.1

20. Cadmium (Cd+2) transport via diffusion (extracellular to periplasm)
   Cadmium [extracellular space] <-> Cadmium [periplasm]
   Genes: WP_078845167.1

21. Choline transport via diffusion (extracellular to periplasm)
   Choline [extracellular space] <-> Choline [periplasm]

22. Cellobiose transport transport via diffusion extracellular to periplasm
   Cellobiose [extracellular space] <-> Cellobiose [periplasm]
   Genes: WP_040249083.1

23. Cellobiose transport via permease
   Cellobiose [periplasm] -> Cellobiose [cytosol]

24. Chloride (Cl-1) transport via diffusion (extracellular to periplasm)
   Chloride [extracellular space] <-> Chloride [periplasm]
   Genes: WP_078845167.1

25. CMP transport via diffusion (extracellular to periplasm)
   CMP [extracellular space] <-> CMP [periplasm]

26. CO2 transport via diffusion (extracellular to periplasm)
   CO2 [extracellular space] <-> CO2 [periplasm]
   Genes: WP_078845167.1

27. Cobalt (Co+2) transport via diffusion (extracellular to periplasm)
   Co2+ [extracellular space] <-> Co2+ [periplasm]
   Genes: WP_078845167.1

28. L-carnitine transport via diffusion (extracellular to periplasm)
   L-Carnitine [extracellular space] <-> L-Carnitine [periplasm]

29. DAMP transport via diffusion (extracellular to periplasm)
   DAMP [extracellular space] <-> DAMP [periplasm]

30. D-arabinose transport via diffusion (extracellular to periplasm)
   D Arabinose [extracellular space] <-> D Arabinose [periplasm]
   Genes: WP_040249083.1

31. Decanoate transport via diffusion (extracellular to periplasm)
   Decanoate (n-C10:0) [extracellular space] <-> Decanoate (n-C10:0) [periplasm]

32. DCMP transport via diffusion (extracellular to periplasm)
   DCMP [extracellular space] <-> DCMP [periplasm]

33. DGMP transport via diffusion (extracellular to periplasm)
   DGMP [extracellular space] <-> DGMP [periplasm]

34. Deoxyguanosine transport via diffusion (extracellular to periplasm)
   Deoxyguanosine [extracellular space] <-> Deoxyguanosine [periplasm]

35. DTMP transport via diffusion (extracellular to periplasm)
   DTMP [extracellular space] <-> DTMP [periplasm]

36. Ethanesulfonate transport via diffusion (extracellular to periplasm)
   Ethanesulfonate [extracellular space] <-> Ethanesulfonate [periplasm]
   Genes: WP_078845167.1

37. Ethanol transport via diffusion (extracellular to periplasm)
   Ethanol [extracellular space] <-> Ethanol [periplasm]
   Genes: WP_078845167.1

38. Iron (II) transport via diffusion (extracellular to periplasm)
   Fe2+ [extracellular space] <-> Fe2+ [periplasm]
   Genes: WP_078845167.1

39. Iron (III) transport via diffusion (extracellular to periplasm)
   Fe3+ [extracellular space] <-> Fe3+ [periplasm]
   Genes: WP_078845167.1

40. Formate transport via diffusion (extracellular to periplasm)
   Formate [extracellular space] <-> Formate [periplasm]
   Genes: WP_078845167.1

41. Fumarate transport via diffusion (extracellular to periplasm)
   Fumarate [extracellular space] <-> Fumarate [periplasm]

42. Glycero-3-phosphoethanolamine transport via diffusion (extracellular to periplasm)
   Sn-Glycero-3-phosphoethanolamine [extracellular space] <-> Sn-Glycero-3-phosphoethanolamine [periplasm]

43. Glycero-3-phospho-1-inositol transport via diffusion (extracellular to periplasm)
   Sn-Glycero-3-phospho-1-inositol [extracellular space] <-> Sn-Glycero-3-phospho-1-inositol [periplasm]

44. D-galacturonate transport via diffusion (extracellular to periplasm)
   D-Galacturonate [extracellular space] <-> D-Galacturonate [periplasm]
   Genes: WP_078845167.1

45. Glucose transport via diffusion (extracellular to periplasm)
   D-Glucose [extracellular space] <-> D-Glucose [periplasm]

46. D-glucuronat transport via diffusion (extracellular to periplasm)
   D-Glucuronate [extracellular space] <-> D-Glucuronate [periplasm]
   Genes: WP_078845167.1

47. Glycine betaine transport via diffusion (extracellular to periplasm)
   Glycine betaine [extracellular space] <-> Glycine betaine [periplasm]

48. Glycerol transport via diffusion (extracellular to periplasm)
   Glycerol [extracellular space] <-> Glycerol [periplasm]
   Genes: WP_078845167.1

49. GMP transport via diffusion (extracellular to periplasm)
   GMP [extracellular space] <-> GMP [periplasm]

50. Guanosine transport via diffusion (extracellular to periplasm)
   Guanosine [extracellular space] <-> Guanosine [periplasm]

51. H2O transport via diffusion (extracellular to periplasm)
   H2O [extracellular space] <-> H2O [periplasm]
   Genes: WP_078845167.1 (can also be spontaneous)

52. Hydrogen transport via diffusion (extracellular to periplasm)
   H2 [extracellular space] <-> H2 [periplasm]
   Genes: WP_078845167.1

53. L-histidine transport via diffusion (extracellular to periplasm)
   L-Histidine [extracellular space] <-> L-Histidine [periplasm]

54. Proton transport via diffusion (extracellular to periplasm)
   H+ [extracellular space] <-> H+ [periplasm]
   Genes: WP_078845167.1

55. Hypoxanthine transport via diffusion (extracellular to periplasm)
   Hypoxanthine [extracellular space] <-> Hypoxanthine [periplasm]
   Genes: WP_078845167.1

56. Citrate transport via diffusion extracellular to periplasm
   Isocitrate [extracellular space] <-> Isocitrate [periplasm]

57. L-idonate transport via diffusion (extracellular to periplasm)
   L-Idonate [extracellular space] <-> L-Idonate [periplasm]

58. L-isoleucine transport via diffusion (extracellular to periplasm)
   L-Isoleucine [extracellular space] <-> L-Isoleucine [periplasm]
   Genes: WP_078845167.1

59. IMP transport via diffusion (extracellular to periplasm)
   IMP [extracellular space] <-> IMP [periplasm]

60. Isethionate transport via diffusion (extracellular to periplasm)
   Isethionic acid [extracellular space] <-> Isethionic acid [periplasm]
   Genes: WP_078845167.1

61. Potassium transport via diffusion (extracellular to periplasm)
   Potassium [extracellular space] <-> Potassium [periplasm]
   Genes: WP_078845167.1

62. L-leucine transport via diffusion (extracellular to periplasm)
   L-Leucine [extracellular space] <-> L-Leucine [periplasm]
   Genes: WP_078845167.1

63. L-lysine transport via diffusion (extracellular to periplasm)
   L-Lysine [extracellular space] <-> L-Lysine [periplasm]
   Genes: WP_078845167.1

64. Methanol transport via diffusion (extracellular to periplasm)
   Methanol [extracellular space] <-> Methanol [periplasm]
   Genes: WP_078845167.1

65. Magnesium (Mg+2) transport via diffusion (extracellular to periplasm)
   Magnesium [extracellular space] <-> Magnesium [periplasm]
   Genes: WP_078845167.1

66. Manganese (Mn+2) transport via diffusion (extracellular to periplasm)
   Mn2+ [extracellular space] <-> Mn2+ [periplasm]
   Genes: WP_078845167.1

67. Methanesulfonate transport via diffusion (extracellular to periplasm)
   Methanesulfonate [extracellular space] <-> Methanesulfonate [periplasm]
   Genes: WP_078845167.1

68. Sodium transport via diffusion (extracellular to periplasm)
   Sodium [extracellular space] <-> Sodium [periplasm]
   Genes: WP_078845167.1

69. Ammonia transport via diffusion (extracellular to periplasm)
   Ammonium [extracellular space] <-> Ammonium [periplasm]
   Genes: WP_078845167.1 (can also be spontaneous)

70. Nickel transport via diffusion (extracellular to periplasm)
   Nickel [extracellular space] <-> Nickel [periplasm]
   Genes: WP_078845167.1

71. Nitrite transport via diffusion (extracellular to periplasm)
   Nitrite [extracellular space] <-> Nitrite [periplasm]
   Genes: WP_078845167.1

72. Nitrate transport via diffusion (extracellular to periplasm)
   Nitrate [extracellular space] <-> Nitrate [periplasm]
   Genes: WP_078845167.1

73. Oxaloacetate transport via diffusion extracellular to periplasm, EC 5.3.2.2
   Oxaloacetate [extracellular space] <-> Oxaloacetate [periplasm]

74. Octanoate transport via diffusion (extracellular to periplasm)
   Octanoate (n-C8:0) [extracellular space] <-> Octanoate (n-C8:0) [periplasm]

75. Orotate transport via diffusion (extracellular to periplasm)
   Orotate [extracellular space] <-> Orotate [periplasm]

76. Phenethylacetaldehyde transport via diffusion (extracellular to periplasm)
   Phenylacetaldehyde [extracellular space] <-> Phenylacetaldehyde [periplasm]

77. Phosphate transport via diffusion (extracellular to periplasm)
   Phosphate [extracellular space] <-> Phosphate [periplasm]
   Genes: WP_078845167.1

78. Propionate transport via diffusion
   Propionate (n-C3:0) [extracellular space] <-> Propionate (n-C3:0) [periplasm]
   Genes: WP_078845167.1

79. L-Prolinylglycine transport via diffusion (extracellular to periplasm)
   L-Prolinylglycine [extracellular space] <-> L-Prolinylglycine [periplasm]

80. Pyruvate transport via diffusion (extracellular to periplasm)
   Pyruvate [extracellular space] <-> Pyruvate [periplasm]
   Genes: WP_078845167.1

81. Raffinose transport transport via diffusion extracellular to periplasm
   Raffinose [extracellular space] <-> Raffinose [periplasm]
   Genes: WP_040249083.1

82. Ribose transport via diffusion (extracellular to periplasm)
   D-Ribose [extracellular space] <-> D-Ribose [periplasm]

83. Salicin transport transport via diffusion extracellular to periplasm
   Salicin [extracellular space] <-> Salicin [periplasm]
   Genes: WP_040249083.1

84. Shikimate transport via diffusion (extracellular to periplasm)
   Shikimate [extracellular space] <-> Shikimate [periplasm]

85. Sulfate transport via diffusion (extracellular to periplasm)
   Sulfate [extracellular space] <-> Sulfate [periplasm]
   Genes: WP_078845167.1

86. Sulfoaceate transport via diffusion (extracellular to periplasm)
   Sulfoacetate [extracellular space] <-> Sulfoacetate [periplasm]
   Genes: WP_078845167.1

87. D-tartrate transport via diffusion (extracellular to periplasm)
   D-tartrate [extracellular space] <-> D-tartrate [periplasm]

88. Tartrate transport via diffusion (extracellular to periplasm)
   L-tartrate [extracellular space] <-> L-tartrate [periplasm]

89. Taurine transport via diffusion (extracellular to periplasm)
   Taurine [extracellular space] <-> Taurine [periplasm]
   Genes: WP_078845167.1

90. UMP transport via diffusion (extracellular to periplasm)
   UMP [extracellular space] <-> UMP [periplasm]

91. L-valine transport via diffusion (extracellular to periplasm)
   L-Valine [extracellular space] <-> L-Valine [periplasm]
   Genes: WP_078845167.1

92. XMP transport via diffusion (extracellular to periplasm)
   Xanthosine 5'-phosphate [extracellular space] <-> Xanthosine 5'-phosphate [periplasm]

93. Xanthosine transport via diffusion (extracellular to periplasm)
   Xanthosine [extracellular space] <-> Xanthosine [periplasm]

94. L-xylulose transport via diffusion (extracellular to periplasm)
   L-Xylulose [extracellular space] <-> L-Xylulose [periplasm]

95. Zinc (Zn+2) transport via diffusion (extracellular to periplasm)
   Zinc [extracellular space] <-> Zinc [periplasm]
   Genes: WP_078845167.1

Genes: WP_040249083.1, WP_078845167.1

Subsystem: Transport, Outer Membrane Porin